One subsystem of scoGEM, a genome-scale metabolic model of Streptomyces coelicolor A3(2): 166 reactions and 239 genes (part 2 of 2).
The model file names no subsystems; reactions are grouped by the subsystem or pathway that their identifiers have in BiGG, VMH, KEGG or MetaCyc, so a group may be only a fragment of its pathway.

84. D-lyxose transport via ABC system
   ATP [cytoplasm] + H2O [cytoplasm] + D-Lyxose [extracellular] -> ADP [cytoplasm] + H+ [cytoplasm] + D-Lyxose [cytoplasm] + Phosphate [cytoplasm]

85. L-Lyxose transport via proton symport
   H+ [extracellular] + L-Lyxose [extracellular] -> H+ [cytoplasm] + L-Lyxose [cytoplasm]

86. maltohexaose transport via ABC system
   ATP [cytoplasm] + H2O [cytoplasm] + Maltohexaose [extracellular] -> ADP [cytoplasm] + H+ [cytoplasm] + Maltohexaose [cytoplasm] + Phosphate [cytoplasm]
   Genes: SCO2229 and SCO2230 and SCO2231 and SCO4240
   MetaNetX MNXR138566

87. Maltotriose transport via ABC system, EC 3.6.3
   ATP [cytoplasm] + H2O [cytoplasm] + Maltotriose [extracellular] -> ADP [cytoplasm] + H+ [cytoplasm] + Maltotriose [cytoplasm] + Phosphate [cytoplasm]
   Genes: SCO2229 and SCO2230 and SCO2231 and SCO4240
   MetaNetX MNXR138570

88. maltose transport via ABC system, EC 3.6.3.19
   ATP [cytoplasm] + H2O [cytoplasm] + Maltose [extracellular] -> ADP [cytoplasm] + H+ [cytoplasm] + Maltose [cytoplasm] + Phosphate [cytoplasm]
   Genes: SCO2229 and SCO2230 and SCO2231 and SCO4240
   MetaNetX MNXR101362

89. Maltose transport via PEP:PTS, EC 2.7.1.69
   Maltose [extracellular] + Phosphoenolpyruvate [cytoplasm] -> Maltose 6'-phosphate [cytoplasm] + Pyruvate [cytoplasm]
   Genes: malX [SCO0434] and SC1A8A.10 [SCO1390] and SCE19A.06 [SCO2906] and SCE19A.07 [SCO2907] and SCE22.13c [SCO3196]
   MetaNetX MNXR101363

90. L-malate transport out via proton antiport
   H+ [extracellular] + L-Malate [cytoplasm] -> H+ [cytoplasm] + L-Malate [extracellular]

91. D-mannose transport via PEP:PTS, EC 2.7.1.69
   D-Mannose [extracellular] + Phosphoenolpyruvate [cytoplasm] -> D-Mannose 6-phosphate [cytoplasm] + Pyruvate [cytoplasm]
   Genes: malX [SCO0434] and SC1A8A.10 [SCO1390] and SCE19A.06 [SCO2906] and SCE19A.07 [SCO2907] and SCE22.13c [SCO3196]
   MetaNetX MNXR138580

92. melibiitol transport in via symport
   H+ [extracellular] + Melibiitol [extracellular] -> H+ [cytoplasm] + Melibiitol [cytoplasm]

93. L-methionine transport via ABC system
   ATP [cytoplasm] + H2O [cytoplasm] + L-Methionine [extracellular] -> ADP [cytoplasm] + H+ [cytoplasm] + L-Methionine [cytoplasm] + Phosphate [cytoplasm]
   Genes: SCL11.15c [SCO1559] and SCL11.14c [SCO1558] and SCL11.13c [SCO1557]
   MetaNetX MNXR101489

94. magnesium (+2) transport in via diffusion
   magnesium [extracellular] -> magnesium [cytoplasm]
   Genes: SCI52.09 [SCO1667] or SCP8.20c [SCO5157]
   MetaNetX MNXR101507

95. Magnesium (Mg+2) ABC transporter  (uptake)
   ATP [cytoplasm] + H2O [cytoplasm] + magnesium [extracellular] -> ADP [cytoplasm] + H+ [cytoplasm] + magnesium [cytoplasm] + Phosphate [cytoplasm]
   Genes: SCC121.02c [SCO2499]

96. mannitol transport via ABC system
   ATP [cytoplasm] + H2O [cytoplasm] + D-Mannitol [extracellular] -> ADP [cytoplasm] + H+ [cytoplasm] + D-Mannitol [cytoplasm] + Phosphate [cytoplasm]
   Genes: SCI7.17 [SCO1899] and SCI7.18 [SCO1900] and SCI7.16 [SCO1898] and SCO4240

97. D-mannitol transport via PEP:PTS, EC 2.7.1.69
   D-Mannitol [extracellular] + Phosphoenolpyruvate [cytoplasm] -> D-Mannitol 1-phosphate [cytoplasm] + Pyruvate [cytoplasm]
   Genes: malX [SCO0434] and SC1A8A.10 [SCO1390] and SCE19A.06 [SCO2906] and SCE19A.07 [SCO2907] and SCE22.13c [SCO3196]
   MetaNetX MNXR101677

98. molybdate transport via ABC system, EC 3.6.3.29
   ATP [cytoplasm] + H2O [cytoplasm] + Molybdate [extracellular] -> ADP [cytoplasm] + H+ [cytoplasm] + Molybdate [cytoplasm] + Phosphate [cytoplasm]
   Genes: SCH35.18c [SCO3706] and SCH35.19c [SCO3705] and SCH35.20c [SCO3704]
   MetaNetX MNXR101689

99. sodium proton antiporter (H:NA is 2)
   2 H+ [extracellular] + Sodium [cytoplasm] -> 2 H+ [cytoplasm] + Sodium [extracellular]
   Genes: SCJ30.11c [SCO0015] or SCF85.13 [SCO0285] or nhaA [SCO3564] or SC8E7.29 [SCO7832]
   MetaNetX MNXR101915

100. Orotate transport via proton symport (2 H)
   2 H+ [extracellular] + Orotate [extracellular] -> 2 H+ [cytoplasm] + Orotate [cytoplasm]
   Genes: SC6A11.12 [SCO5436]

101. phenylacetaldehyde reversible transport via proton symport
   H+ [extracellular] + Phenylacetaldehyde [extracellular] <-> H+ [cytoplasm] + Phenylacetaldehyde [cytoplasm]

102. phenylacetic acid transport via facilitated diffusion
   Phenylacetic acid [cytoplasm] -> phenylacetate [extracellular]

103. L-phenylalanine reversible transport via proton symport
   H+ [extracellular] + L-Phenylalanine [extracellular] <-> H+ [cytoplasm] + L-Phenylalanine [cytoplasm]
   Genes: SCE19A.14c [SCO2914]
   MetaNetX MNXR102635

104. inorganic diphosphatase (one proton translocation), EC 3.6.1.1
   H2O [cytoplasm] + Diphosphate [cytoplasm] -> H+ [extracellular] + 2 Phosphate [cytoplasm]
   Genes: SCO3409 or hppA [SCO3547]
   Rhea 24579; KEGG R00004; MetaNetX MNXR100808

105. Na+/Propionate symporter
   Sodium [extracellular] + Propionate (n-C3:0) [extracellular] -> Sodium [cytoplasm] + Propionate (n-C3:0) [cytoplasm]
   Genes: SC7E4.26c [SCO5229]

106. propanoate transport via proton symport
   H+ [extracellular] + Propionate (n-C3:0) [extracellular] <-> H+ [cytoplasm] + Propionate (n-C3:0) [cytoplasm]
   MetaNetX MNXR103092

107. L-proline transport via ABC system
   ATP [cytoplasm] + H2O [cytoplasm] + L-Proline [extracellular] -> ADP [cytoplasm] + H+ [cytoplasm] + Phosphate [cytoplasm] + L-Proline [cytoplasm]
   Genes: (SC2A6.15 [SCO4830] and SC2A6.16 [SCO4831] and SC2A6.17 [SCO4832]) or (SCO1621 and SCO1620)
   MetaNetX MNXR103210

108. putrescine transport via ABC system, EC 3.6.3.31
   ATP [cytoplasm] + H2O [cytoplasm] + Putrescine [extracellular] -> ADP [cytoplasm] + H+ [cytoplasm] + Phosphate [cytoplasm] + Putrescine [cytoplasm]
   Genes: SC8B7.10c [SCO5668] and SC8B7.09c [SCO5669] and SC8B7.08c [SCO5670] and SC6A9.09c [SCO5658] and SC8B7.11c [SCO5667]
   MetaNetX MNXR103338

109. pyridoxamine import
   Pyridoxamine [extracellular] -> Pyridoxamine [cytoplasm]

110. pyridoxine import
   Pyridoxine [extracellular] -> Pyridoxine [cytoplasm]

111. pyridoxal import
   Pyridoxal [extracellular] -> Pyridoxal [cytoplasm]

112. phosphate transport via ABC system (uptake)
   ATP [cytoplasm] + H2O [cytoplasm] + Phosphate [extracellular] -> ADP [cytoplasm] + H+ [cytoplasm] + 2 Phosphate [cytoplasm]
   Genes: (SCO4139 and SCO4140 and SCO4141 and SCO4142) or SCC42.09 [SCO2428] or (SC1A2.23c [SCO6814] and SC1A2.24c [SCO6815] and SC1A2.25c [SCO6816])

113. raffinose transport in via symport
   H+ [extracellular] + Raffinose [extracellular] -> H+ [cytoplasm] + Raffinose [cytoplasm]
   MetaNetX MNXR103416

114. undecylprodigiosin transport
   undecylprodigiosin [cytoplasm] -> undecylprodigiosin [extracellular]

115. D-ribose transport via ABC system, EC 3.6.3.17
   ATP [cytoplasm] + H2O [cytoplasm] + D-Ribose [extracellular] -> ADP [cytoplasm] + H+ [cytoplasm] + Phosphate [cytoplasm] + D-Ribose [cytoplasm]
   Genes: (SCC57A.17 [SCO2746] and SCC57A.18 [SCO2747] and SCC57A.20 [SCO2749]) or (SCAH10.24 [SCO6259] and SCAH10.23 [SCO6258] and SCAH10.22 [SCO6257])
   MetaNetX MNXR104034

116. L-rhamnose transport via ABC system, EC 3.6.3.17
   ATP [cytoplasm] + H2O [cytoplasm] + L-Rhamnose [extracellular] -> ADP [cytoplasm] + H+ [cytoplasm] + Phosphate [cytoplasm] + L-Rhamnose [cytoplasm]
   Genes: SCF43.20c [SCO0809] and SCF43.21c [SCO0810] and SCF43.19c [SCO0808] and SCO0811
   MetaNetX MNXR138795

117. salicin transport via PEP:Pyr PTS
   Phosphoenolpyruvate [cytoplasm] + Salicin [extracellular] -> Pyruvate [cytoplasm] + Salicin 6-phosphate [cytoplasm]
   MetaNetX MNXR104266

118. D-sorbitol transport via ABC system
   ATP [cytoplasm] + H2O [cytoplasm] + D-Sorbitol [extracellular] -> ADP [cytoplasm] + H+ [cytoplasm] + Phosphate [cytoplasm] + D-Sorbitol [cytoplasm]
   Genes: SCI7.17 [SCO1899] and SCI7.18 [SCO1900] and SCI7.16 [SCO1898] and SCO4240

119. L-serine reversible transport via proton symport
   H+ [extracellular] + L-Serine [extracellular] <-> H+ [cytoplasm] + L-Serine [cytoplasm]
   MetaNetX MNXR104352

120. shikimate transport in via proton symport
   H+ [extracellular] + Shikimate [extracellular] -> H+ [cytoplasm] + Shikimate [cytoplasm]
   Genes: 2SCG2.23 [SCO1010]
   MetaNetX MNXR104393

121. sulfate transport in via proton symport
   H+ [extracellular] + Sulfate [extracellular] -> H+ [cytoplasm] + Sulfate [cytoplasm]
   Genes: SCE39.26 [SCO3276]
   MetaNetX MNXR104466

122. spermidine transport via ABC system, EC 3.6.3.31
   ATP [cytoplasm] + H2O [cytoplasm] + Spermidine [extracellular] -> ADP [cytoplasm] + H+ [cytoplasm] + Phosphate [cytoplasm] + Spermidine [cytoplasm]
   Genes: SC8B7.10c [SCO5668] and SC8B7.09c [SCO5669] and SC8B7.08c [SCO5670] and SC6A9.09c [SCO5658] and SC8B7.11c [SCO5667]
   MetaNetX MNXR104494

123. succinate efflux via proton symport
   H+ [cytoplasm] + Succinate [cytoplasm] -> H+ [extracellular] + Succinate [extracellular]
   MetaNetX MNXR104622

124. tartrate/succinate antiporter
   Succinate [cytoplasm] + D-tartrate [extracellular] <-> Succinate [extracellular] + D-tartrate [cytoplasm]
   MetaNetX MNXR104723

125. sulfate transport via ABC system, EC 3.6.3.25
   ATP [cytoplasm] + H2O [cytoplasm] + Sulfate [extracellular] -> ADP [cytoplasm] + H+ [cytoplasm] + Phosphate [cytoplasm] + Sulfate [cytoplasm]
   Genes: SCH35.18c [SCO3706] and SCH35.19c [SCO3705] and SCH35.20c [SCO3704]
   MetaNetX MNXR104655

126. D-tartrate transport via proton symport (3 H)
   3 H+ [extracellular] + D-tartrate [extracellular] -> 3 H+ [cytoplasm] + D-tartrate [cytoplasm]

127. taurine transport via ABC system, EC 3.6.3.36
   ATP [cytoplasm] + H2O [cytoplasm] + Taurine [extracellular] -> ADP [cytoplasm] + H+ [cytoplasm] + Phosphate [cytoplasm] + Taurine [cytoplasm]
   Genes: SC8G12.20 [SCO7544] and SC8G12.21 [SCO7545] and SC8G12.22 [SCO7546]
   MetaNetX MNXR104732

128. thymidine transport in via proton symport, reversible
   H+ [extracellular] + Thymidine [extracellular] <-> H+ [cytoplasm] + Thymidine [cytoplasm]
   MetaNetX MNXR104818

129. thiamine transport via ABC system
   ATP [cytoplasm] + H2O [cytoplasm] + Thiamin [extracellular] -> ADP [cytoplasm] + H+ [cytoplasm] + Phosphate [cytoplasm] + Thiamin [cytoplasm]
   Genes: SC6A9.19c [SCO5648] and SC6A9.20c [SCO5647] and SC6A9.21c [SCO5646]
   MetaNetX MNXR104827, MNXR138862

130. L-threonine efflux transport via proton antiport
   H+ [extracellular] + L-Threonine [cytoplasm] -> H+ [cytoplasm] + L-Threonine [extracellular]
   Genes: SCD10.06 [SCO4374] or SCE94.13 [SCO3362]

131. THYMINE transport via ABC system
   ATP [cytoplasm] + H2O [cytoplasm] + Thymine [extracellular] -> ADP [cytoplasm] + H+ [cytoplasm] + Phosphate [cytoplasm] + Thymine [cytoplasm]

132. trehalose transport via ABC system
   ATP [cytoplasm] + H2O [cytoplasm] + Trehalose [extracellular] -> ADP [cytoplasm] + H+ [cytoplasm] + Phosphate [cytoplasm] + Trehalose [cytoplasm]
   Genes: (SCI7.04c [SCO1886] and SCI7.05c [SCO1887] and SCI39.29c [SCO1882]) or (SCO6602 and SCO6603 and SCO6601)
   MetaNetX MNXR138881

133. trehalose transport via PEP:PTS, EC 2.7.1.69
   Phosphoenolpyruvate [cytoplasm] + Trehalose [extracellular] -> Pyruvate [cytoplasm] + alpha,alpha'-Trehalose 6-phosphate [cytoplasm]
   Genes: malX [SCO0434] and SC1A8A.10 [SCO1390] and SCE19A.06 [SCO2906] and SCE19A.07 [SCO2907] and SCE22.13c [SCO3196]
   MetaNetX MNXR138882

134. L-tryptophan reversible transport via proton symport
   H+ [extracellular] + L-Tryptophan [extracellular] <-> H+ [cytoplasm] + L-Tryptophan [cytoplasm]
   Genes: SCE19A.14c [SCO2914]
   MetaNetX MNXR104950

135. tungstate transport via ABC system
   ATP [cytoplasm] + H2O [cytoplasm] + Tungstate [extracellular] -> ADP [cytoplasm] + H+ [cytoplasm] + Phosphate [cytoplasm] + Tungstate [cytoplasm]
   Genes: SCH35.18c [SCO3706] and SCH35.19c [SCO3705] and SCH35.20c [SCO3704]

136. L-tyrosine reversible transport via proton symport
   H+ [extracellular] + L-Tyrosine [extracellular] <-> H+ [cytoplasm] + L-Tyrosine [cytoplasm]
   Genes: SCE19A.14c [SCO2914]
   MetaNetX MNXR105003

137. uracil transport in via proton symport, reversible
   H+ [extracellular] + Uracil [extracellular] <-> H+ [cytoplasm] + Uracil [cytoplasm]
   Genes: SCL6.07 [SCO1450]
   MetaNetX MNXR105148

138. L-valine transport via ABC system
   ATP [cytoplasm] + H2O [cytoplasm] + L-Valine [extracellular] -> ADP [cytoplasm] + H+ [cytoplasm] + Phosphate [cytoplasm] + L-Valine [cytoplasm]
   Genes: (SCF42.19c [SCO0709] and SCF42.20c [SCO0710] and SCF42.17c [SCO0707] and SCF42.18c [SCO0708] and SCF42.16c [SCO0706]) or (SC7H2.25 [SCO2011] and SC7H2.26 [SCO2012] and SC7H2.23 [SCO2009] and SC7H2.24 [SCO2010] and SC7H2.22 [SCO2008]) or (SC8A11.09 [SCO7181] and SC8A11.10 [SCO7182] and SC8A11.11 [SCO7183] and SC8A11.12 [SCO7184] and SC8A11.13 [SCO7185])
   MetaNetX MNXR105187

139. L-valine transport via proton symport
   H+ [extracellular] + L-Valine [extracellular] <-> H+ [cytoplasm] + L-Valine [cytoplasm]
   MetaNetX MNXR105188

140. Vanillate/proton symport transport
   H+ [extracellular] + Vanillate [extracellular] <-> H+ [cytoplasm] + Vanillate [cytoplasm]

141. xanthine transport in via proton symport
   H+ [extracellular] + Xanthine [extracellular] -> H+ [cytoplasm] + Xanthine [cytoplasm]
   Genes: SC9G1.02 [SCO6212] or SC9G1.04 [SCO6214]
   MetaNetX MNXR105227

142. D-xylose transport via ABC system
   ATP [cytoplasm] + H2O [cytoplasm] + D-Xylose [extracellular] -> ADP [cytoplasm] + H+ [cytoplasm] + Phosphate [cytoplasm] + D-Xylose [cytoplasm]
   Genes: SC7B7.07 [SCO6010] and SC7B7.08 [SCO6011] and SC7B7.06 [SCO6009]
   MetaNetX MNXR115654

143. D-xylose transport via proton symport
   H+ [extracellular] + D-Xylose [extracellular] -> H+ [cytoplasm] + D-Xylose [cytoplasm]
   MetaNetX MNXR123977

144. Arginine/agmatine antiport
   Agmatine [cytoplasm] + L-Arginine [extracellular] <-> Agmatine [extracellular] + L-Arginine [cytoplasm]
   Genes: SC5C7.13 [SCO6528]

145. L-arginine transport out via proton antiport
   L-Arginine [cytoplasm] + H+ [extracellular] -> L-Arginine [extracellular] + H+ [cytoplasm]
   Genes: SC5F8.18 [SCO7308]

146. calcium-transporting ATPase, EC 3.6.3.8
   ATP [cytoplasm] + Calcium [extracellular] + H2O [cytoplasm] -> ADP [cytoplasm] + Calcium [cytoplasm] + H+ [cytoplasm] + Phosphate [cytoplasm]
   Genes: SCO3216 or SCO4332
   MetaNetX MNXR96435

147. calcium (Ca+2) transport in/out via proton antiport
   Calcium [cytoplasm] + H+ [extracellular] <-> Calcium [extracellular] + H+ [cytoplasm]
   Genes: SCC54.22c [SCO1962]

148. cobalt transport in via permease (no H+)
   Co2+ [extracellular] -> Co2+ [cytoplasm]
   Genes: SCI52.09 [SCO1667] or SCP8.20c [SCO5157]

149. cobalt (Co+2) transport out via proton antiport
   Co2+ [cytoplasm] + H+ [extracellular] -> Co2+ [extracellular] + H+ [cytoplasm]
   Genes: 3SCF60.08c [SCO0776] or SCBAC36F5.21 [SCO1310] or SCC105.03c [SCO2772] or SC5F2A.34c [SCO6751]

150. cytochrome bc1c complex (reductase, menaquinol: 2 protons)
   2 Ferricytochrome c [cytoplasm] + 6 H+ [cytoplasm] + Menaquinol 9 [cytoplasm] -> 2 Ferrocytochrome c [cytoplasm] + 6 H+ [extracellular] + Menaquinone 9 [cytoplasm]
   Genes: SCO2150 and SCO2149 and (qcrB3 [SCO7236] or SCO2148 or SCO7120)

151. NADH dehydrogenase (menaquinone-9 & 3 protons), EC 1.6.5.3
   4 H+ [cytoplasm] + Menaquinone 9 [cytoplasm] + NADH [cytoplasm] -> 3 H+ [extracellular] + Menaquinol 9 [cytoplasm] + NAD+ [cytoplasm]
   Genes: (SCO4562 or SCO4599) and (SCO4563 or SCO4600) and SCO4564 and (SCO3392 or SCO4565) and SCO4566 and (SCO4567 or SC4B5.10c [SCO6560]) and SCO4568 and (SCO4569 or SCO4602) and (SCO4570 or SCO4603) and (SCO4571 or SCO4604) and (SCO4572 or SCO4605) and (SCO4573 or SCO4606 or SC6F7.07 [SCO6954]) and (SCO4574 or SCO4607) and (SCO4575 or SCO4608 or SCO6956)
   Rhea 29238; KEGG R02163; MetaNetX MNXR101870

152. L-cysteine uptake via ABC system, EC 3.6.3.21
   ATP [cytoplasm] + L-Cysteine [extracellular] + H2O [cytoplasm] -> ADP [cytoplasm] + L-Cysteine [cytoplasm] + H+ [cytoplasm] + Phosphate [cytoplasm]
   Genes: SCO3947
   MetaNetX MNXR97025

153. L-cysteine export via ABC system
   ATP [cytoplasm] + L-Cysteine [cytoplasm] + H2O [cytoplasm] -> ADP [cytoplasm] + L-Cysteine [extracellular] + H+ [cytoplasm] + Phosphate [cytoplasm]
   Genes: SCO3947

154. L-cysteine export via facilitated transport
   L-Cysteine [cytoplasm] -> L-Cysteine [extracellular]
   Genes: SCC57A.27c [SCO2756]

155. iron (II) transport in via proton symport
   Fe2+ [extracellular] + H+ [extracellular] -> Fe2+ [cytoplasm] + H+ [cytoplasm]
   Genes: 2SCK36.16 [SCO4993]

156. iron (Fe+2) transport out via proton antiport
   Fe2+ [cytoplasm] + H+ [extracellular] -> Fe2+ [extracellular] + H+ [cytoplasm]
   Genes: 3SCF60.08c [SCO0776] or SCBAC36F5.21 [SCO1310] or SCC105.03c [SCO2772] or SC5F2A.34c [SCO6751]

157. manganese (Mn+2) transport out via proton antiport
   H+ [extracellular] + Mn2+ [cytoplasm] -> H+ [cytoplasm] + Mn2+ [extracellular]
   Genes: 3SCF60.08c [SCO0776] or SCBAC36F5.21 [SCO1310] or SCC105.03c [SCO2772] or SC5F2A.34c [SCO6751]

158. manganese (Mn+2) transport in via proton symport
   H+ [extracellular] + Mn2+ [extracellular] -> H+ [cytoplasm] + Mn2+ [cytoplasm]
   Genes: 2SCK36.16 [SCO4993]
   MetaNetX MNXR101681

159. nickel (+2) transport in via permease (no H+)
   nickel [extracellular] -> nickel [cytoplasm]
   Genes: SCI52.09 [SCO1667] or SCP8.20c [SCO5157]

160. nickle (Ni+2) transport out via proton antiport
   H+ [extracellular] + nickel [cytoplasm] -> H+ [cytoplasm] + nickel [extracellular]
   Genes: 3SCF60.08c [SCO0776] or SCBAC36F5.21 [SCO1310] or SCC105.03c [SCO2772] or SC5F2A.34c [SCO6751]

161. nickel transport via ABC system (uptake)
   ATP [cytoplasm] + H2O [cytoplasm] + nickel [extracellular] -> ADP [cytoplasm] + H+ [cytoplasm] + nickel [cytoplasm] + Phosphate [cytoplasm]
   Genes: (SC9B5.21 [SCO6454] and SC9B5.19 [SCO6452] and SC9B5.20 [SCO6453] and SC9B5.18 [SCO6451]) or SCC121.02c [SCO2499]

162. nitrite transport in via proton symport, reversible
   H+ [extracellular] + Nitrite [extracellular] <-> H+ [cytoplasm] + Nitrite [cytoplasm]
   Genes: SCE59.18c [SCO2959] or SCJ12.25c [SCO0213]
   MetaNetX MNXR101984, MNXR101985

163. nitrate transport in via nitrite antiport
   Nitrite [cytoplasm] + Nitrate [extracellular] -> Nitrite [extracellular] + Nitrate [cytoplasm]
   Genes: SCE59.18c [SCO2959] or SCJ12.25c [SCO0213]
   MetaNetX MNXR101995

164. zinc (Zn+2) transport out via proton antiport
   H+ [extracellular] + Zinc [cytoplasm] -> H+ [cytoplasm] + Zinc [extracellular]
   Genes: 3SCF60.08c [SCO0776] or SCBAC36F5.21 [SCO1310] or SCC105.03c [SCO2772] or SC5F2A.34c [SCO6751]

165. zinc (Zn+2) transport via ABC system, EC 3.6.3.5
   ATP [cytoplasm] + H2O [cytoplasm] + Zinc [extracellular] -> ADP [cytoplasm] + H+ [cytoplasm] + Phosphate [cytoplasm] + Zinc [cytoplasm]
   Genes: (SCF76.16 [SCO0476] and SCF76.15c [SCO0475] and SCF76.13c [SCO0473]) or (SCC121.09 [SCO2506] and SCC121.10 [SCO2507] and SCC121.08 [SCO2505])
   MetaNetX MNXR105277, MNXR105281

Boundary reactions, extracellular, leaves the system: DARABINOSE.

Subsystem: Transport